bin1 (pavan-kumar-s/community_modelling): menaquinol-9 biosynthesis
Organism: an organism or community that the file does not name
3 reactions and 2 genes.

1. rxn04674 (rxn04674_c0), EC 2.1.1.163
   S-Adenosyl-L-methionine + Demethylphylloquinone => H+ + S-Adenosyl-homocysteine + Vitamin K1  (cytosol)
   Genes: NODE_32_71891_72643 or NODE_43_16214_15462

2. S-adenosylmethione:2-demthylmenaquinole methyltransferase (menaquinone 8) (rxn08130_c0), EC 2.1.1.163
   S-Adenosyl-L-methionine + 2-Demethylmenaquinol 8 => H+ + S-Adenosyl-homocysteine + Menaquinol 8  (cytosol)
   Genes: NODE_32_71891_72643 or NODE_43_16214_15462

3. RXN-9220 (rxn25456_c0), EC 2.1.1.163
   S-Adenosyl-L-methionine + 2-[(2E,6E,10E,14E,18E)-3,7,11,15,19,23-hexamethyltetracosa-2,6,10,14,18,22-hexaen-1-yl]naphthalene-1,4-diol => H+ + S-Adenosyl-homocysteine + Menaquinol6  (cytosol)
   Genes: NODE_32_71891_72643 or NODE_43_16214_15462

Genes: NODE_32_71891_72643, NODE_43_16214_15462